Path2Models BMID000000140975: Fluorobenzoate degradation
Organism: Thermosynechococcus elongatus (strain BP-1)
2 reactions and 1 gene.
The model assigns no subsystems; reactions are grouped by the KEGG pathway of their KEGG reaction, so a group may be only a fragment of its pathway. Arrows are two-way because the pipeline did not curate directions.

1. 4-fluoromuconolactone lactonohydrolase, EC 3.1.1.45
   H2O + 4-Fluoromuconolactone <=> 2 H(+) + maleylacetate + fluoride  (intracellular)
   Genes: tlr1423

2. 5-fluoromuconolactone lactonohydrolase, EC 3.1.1.45
   H2O + 5-Fluoromuconolactone <=> 2 H(+) + maleylacetate + fluoride  (intracellular)
   Genes: tlr1423